Mitophagy - yeast in Saccharomyces cerevisiae S288C
Subsystem of wProt1 (hongzhonglu/digital_cell_course), a genome-scale metabolic model of Saccharomyces cerevisiae S288C. It holds 16 reactions and 1 gene.
The model file names no subsystems; reactions are grouped by the subsystem or pathway that their identifiers have in BiGG, VMH, KEGG or MetaCyc, so a group may be only a fragment of its pathway.

1. PI 4-P 5-kinase (1-16:0, 2-16:1), nucleus (No1)
   ATP [nucleus] + 1-phosphatidyl-1D-myo-inositol 4-phosphate (1-16:0, 2-16:1) [nucleus] + 0.000155253 prot_P38994 [cytoplasm] -> ADP [nucleus] + H+ [nucleus] + 1-phosphatidyl-1D-myo-inositol 4,5-bisphosphate (1-16:0, 2-16:1) [nucleus]
   Genes: MSS4

2. PI 4-P 5-kinase (1-16:1, 2-16:1), nucleus (No1)
   ATP [nucleus] + 1-phosphatidyl-1D-myo-inositol 4-phosphate (1-16:1, 2-16:1) [nucleus] + 0.000155253 prot_P38994 [cytoplasm] -> ADP [nucleus] + H+ [nucleus] + 1-phosphatidyl-1D-myo-inositol 4,5-bisphosphate (1-16:1, 2-16:1) [nucleus]
   Genes: MSS4

3. PI 4-P 5-kinase (1-18:0, 2-16:1), nucleus (No1)
   ATP [nucleus] + 1-phosphatidyl-1D-myo-inositol 4-phosphate (1-18:0, 2-16:1) [nucleus] + 0.000155253 prot_P38994 [cytoplasm] -> ADP [nucleus] + H+ [nucleus] + 1-phosphatidyl-1D-myo-inositol 4,5-bisphosphate (1-18:0, 2-16:1) [nucleus]
   Genes: MSS4

4. PI 4-P 5-kinase (1-18:1, 2-16:1), nucleus (No1)
   ATP [nucleus] + 1-phosphatidyl-1D-myo-inositol 4-phosphate (1-18:1, 2-16:1) [nucleus] + 0.000155253 prot_P38994 [cytoplasm] -> ADP [nucleus] + H+ [nucleus] + 1-phosphatidyl-1D-myo-inositol 4,5-bisphosphate (1-18:1, 2-16:1) [nucleus]
   Genes: MSS4

5. PI 4-P 5-kinase (1-16:0, 2-18:1), nucleus (No1)
   ATP [nucleus] + 1-phosphatidyl-1D-myo-inositol 4-phosphate (1-16:0, 2-18:1) [nucleus] + 0.000155253 prot_P38994 [cytoplasm] -> ADP [nucleus] + H+ [nucleus] + 1-phosphatidyl-1D-myo-inositol 4,5-bisphosphate (1-16:0, 2-18:1) [nucleus]
   Genes: MSS4

6. PI 4-P 5-kinase (1-16:1, 2-18:1), nucleus (No1)
   ATP [nucleus] + 1-phosphatidyl-1D-myo-inositol 4-phosphate (1-16:1, 2-18:1) [nucleus] + 0.000155253 prot_P38994 [cytoplasm] -> ADP [nucleus] + H+ [nucleus] + 1-phosphatidyl-1D-myo-inositol 4,5-bisphosphate (1-16:1, 2-18:1) [nucleus]
   Genes: MSS4

7. PI 4-P 5-kinase (1-18:0, 2-18:1), nucleus (No1)
   ATP [nucleus] + 1-phosphatidyl-1D-myo-inositol 4-phosphate (1-18:0, 2-18:1) [nucleus] + 0.000155253 prot_P38994 [cytoplasm] -> ADP [nucleus] + H+ [nucleus] + 1-phosphatidyl-1D-myo-inositol 4,5-bisphosphate (1-18:0, 2-18:1) [nucleus]
   Genes: MSS4

8. PI 4-P 5-kinase (1-18:1, 2-18:1), nucleus (No1)
   ATP [nucleus] + 1-phosphatidyl-1D-myo-inositol 4-phosphate (1-18:1, 2-18:1) [nucleus] + 0.000155253 prot_P38994 [cytoplasm] -> ADP [nucleus] + H+ [nucleus] + 1-phosphatidyl-1D-myo-inositol 4,5-bisphosphate (1-18:1, 2-18:1) [nucleus]
   Genes: MSS4

9. PI 4-P 5-kinase (1-16:0, 2-16:1), cell envelope (No1)
   ATP [cell envelope] + 1-phosphatidyl-1D-myo-inositol 4-phosphate (1-16:0, 2-16:1) [cell envelope] + 0.000155253 prot_P38994 [cytoplasm] -> H+ [cell envelope] + ADP [cell envelope] + 1-phosphatidyl-1D-myo-inositol 4,5-bisphosphate (1-16:0, 2-16:1) [cell envelope]
   Genes: MSS4

10. PI 4-P 5-kinase (1-16:1, 2-16:1), cell envelope (No1)
   ATP [cell envelope] + 1-phosphatidyl-1D-myo-inositol 4-phosphate (1-16:1, 2-16:1) [cell envelope] + 0.000155253 prot_P38994 [cytoplasm] -> H+ [cell envelope] + ADP [cell envelope] + 1-phosphatidyl-1D-myo-inositol 4,5-bisphosphate (1-16:1, 2-16:1) [cell envelope]
   Genes: MSS4

11. PI 4-P 5-kinase (1-18:0, 2-16:1), cell envelope (No1)
   ATP [cell envelope] + 1-phosphatidyl-1D-myo-inositol 4-phosphate (1-18:0, 2-16:1) [cell envelope] + 0.000155253 prot_P38994 [cytoplasm] -> H+ [cell envelope] + ADP [cell envelope] + 1-phosphatidyl-1D-myo-inositol 4,5-bisphosphate (1-18:0, 2-16:1) [cell envelope]
   Genes: MSS4

12. PI 4-P 5-kinase (1-18:1, 2-16:1), cell envelope (No1)
   ATP [cell envelope] + 1-phosphatidyl-1D-myo-inositol 4-phosphate (1-18:1, 2-16:1) [cell envelope] + 0.000155253 prot_P38994 [cytoplasm] -> H+ [cell envelope] + ADP [cell envelope] + 1-phosphatidyl-1D-myo-inositol 4,5-bisphosphate (1-18:1, 2-16:1) [cell envelope]
   Genes: MSS4

13. PI 4-P 5-kinase (1-16:0, 2-18:1), cell envelope (No1)
   ATP [cell envelope] + 1-phosphatidyl-1D-myo-inositol 4-phosphate (1-16:0, 2-18:1) [cell envelope] + 0.000155253 prot_P38994 [cytoplasm] -> H+ [cell envelope] + ADP [cell envelope] + 1-phosphatidyl-1D-myo-inositol 4,5-bisphosphate (1-16:0, 2-18:1) [cell envelope]
   Genes: MSS4

14. PI 4-P 5-kinase (1-16:1, 2-18:1), cell envelope (No1)
   ATP [cell envelope] + 1-phosphatidyl-1D-myo-inositol 4-phosphate (1-16:1, 2-18:1) [cell envelope] + 0.000155253 prot_P38994 [cytoplasm] -> H+ [cell envelope] + ADP [cell envelope] + 1-phosphatidyl-1D-myo-inositol 4,5-bisphosphate (1-16:1, 2-18:1) [cell envelope]
   Genes: MSS4

15. PI 4-P 5-kinase (1-18:0, 2-18:1), cell envelope (No1)
   ATP [cell envelope] + 1-phosphatidyl-1D-myo-inositol 4-phosphate (1-18:0, 2-18:1) [cell envelope] + 0.000155253 prot_P38994 [cytoplasm] -> H+ [cell envelope] + ADP [cell envelope] + 1-phosphatidyl-1D-myo-inositol 4,5-bisphosphate (1-18:0, 2-18:1) [cell envelope]
   Genes: MSS4

16. PI 4-P 5-kinase (1-18:1, 2-18:1), cell envelope (No1)
   ATP [cell envelope] + 1-phosphatidyl-1D-myo-inositol 4-phosphate (1-18:1, 2-18:1) [cell envelope] + 0.000155253 prot_P38994 [cytoplasm] -> H+ [cell envelope] + ADP [cell envelope] + 1-phosphatidyl-1D-myo-inositol 4,5-bisphosphate (1-18:1, 2-18:1) [cell envelope]
   Genes: MSS4